Cardiolipin Biosynthesis CL(a-13:0/a-21:0/i-12:0/i-18:0) (SMP0044731, PW045635)

Organism: Homo sapiens
Category: Disease

Steps:
1. NADH + Dihydroxyacetone phosphate + Hydrogen Ion => NAD + Glycerol 3-phosphate; enzyme: Glycerol-3-phosphate dehydrogenase [NAD(+)], cytoplasmic (GPD1)
2. Anteisotridecanoyl-CoA + Glycerol 3-phosphate => Coenzyme A + LPA(a-13:0/0:0); enzyme: Glycerol-3-phosphate acyltransferase 1, mitochondrial (GPAM)
3. Anteisoheneicosanoyl-CoA + LPA(a-13:0/0:0) => Coenzyme A + PA(a-13:0/a-21:0); enzyme: 1-acyl-sn-glycerol-3-phosphate acyltransferase epsilon (AGPAT5)
4. Cytidine triphosphate + PA(a-13:0/a-21:0) => CDP-DG(a-13:0/a-21:0) + Pyrophosphate; enzyme: Phosphatidate cytidylyltransferase 2 (CDS2); EC 2.7.7.41
5. CDP-DG(a-13:0/a-21:0) + Glycerol 3-phosphate => Cytidine monophosphate + PGP(a-13:0/a-21:0); enzyme: CDP-diacylglycerol--glycerol-3-phosphate 3-phosphatidyltransferase, mitochondrial (PGS1); EC 2.7.8.5
6. PGP(a-13:0/a-21:0) + Water => PG(a-13:0/a-21:0) + Phosphate; enzyme: Phosphatidylglycerophosphatase and protein-tyrosine phosphatase 1 (PTPMT1)
7. PG(a-13:0/a-21:0) + CDP-DG(i-12:0/i-18:0) => Cytidine monophosphate + CL(a-13:0/a-21:0/i-12:0/i-18:0); enzyme: Cardiolipin synthase (CRLS1)

Linked pathways:
Glycolysis via Dihydroxyacetone phosphate

Proteins:
Phosphatidate cytidylyltransferase 2 (CDS2, O95674); Cardiolipin synthase (CRLS1, Q9UJA2); CDP-diacylglycerol--glycerol-3-phosphate 3-phosphatidyltransferase, mitochondrial (PGS1, Q32NB8); Glycerol-3-phosphate acyltransferase 1, mitochondrial (GPAM, Q9HCL2); Glycerol-3-phosphate dehydrogenase [NAD(+)], cytoplasmic (GPD1, P21695); Phosphatidylglycerophosphatase and protein-tyrosine phosphatase 1 (PTPMT1, Q8WUK0); 1-acyl-sn-glycerol-3-phosphate acyltransferase epsilon (AGPAT5, Q9NUQ2)

Metabolites:
Anteisoheneicosanoyl-CoA; Anteisotridecanoyl-CoA; CDP-DG(a-13:0/a-21:0); CDP-DG(i-12:0/i-18:0); CL(a-13:0/a-21:0/i-12:0/i-18:0); Coenzyme A; Cytidine monophosphate; Cytidine triphosphate; Dihydroxyacetone phosphate; Glycerol 3-phosphate; Hydrogen Ion; LPA(a-13:0/0:0); NAD; NADH; PA(a-13:0/a-21:0); PG(a-13:0/a-21:0); PGP(a-13:0/a-21:0); Phosphate; Pyrophosphate; Water

Summary:
Cardiolipin (CL) is an important component of the inner mitochondrial membrane where it constitutes about 20% of the total lipid composition. It is essential for the optimal function of numerous enzymes that are involved in mitochondrial energy metabolism. (Wikipedia) Cardiolipin biosynthesis occurs mainly in the mitochondria, but there also exists an alternative synthesis route for CDP-diacylglycerol that takes place in the endoplasmic reticulum. This second route may supplement this pathway. All membrane-localized enzymes are coloured dark green in the image. First, dihydroxyacetone phosphate (or glycerone phosphate) from glycolysis is used by the cytosolic enzyme glycerol-3-phosphate dehydrogenase [NAD(+)] to synthesize sn-glycerol 3-phosphate. Second, the mitochondrial outer membrane enzyme glycerol-3-phosphate acyltransferase esterifies an acyl-group to the sn-1 position of sn-glycerol 3-phosphate to form 1-acyl-sn-glycerol 3-phosphate (lysophosphatidic acid or LPA). Third, the enzyme 1-acyl-sn-glycerol-3-phosphate acyltransferase converts LPA into phosphatidic acid (PA or 1,2-diacyl-sn-glycerol 3-phosphate) by esterifying an acyl-group to the sn-2 position of the glycerol backbone. PA is then transferred to the inner mitochondrial membrane to continue cardiolipin synthesis. Fourth, magnesium-dependent phosphatidate cytidylyltransferase catalyzes the conversion of PA into CDP-diacylglycerol. Fifth, CDP-diacylglycerol--glycerol-3-phosphate 3-phosphatidyltransferase synthesizes phosphatidylglycerophosphate (PGP). Sixth, phosphatidylglycerophosphatase and protein-tyrosine phosphatase dephosphorylates PGP to form phosphatidylglycerol (PG). Last, cardiolipin synthase catalyzes the synthesis of cardiolipin by transferring a phosphatidyl group from a second CDP-diacylglycerol to PG. It requires a divalent metal cation cofactor. Newly synthesized cardiolipins undergo remodeling, a process carried out by the enzyme tafazzin. A mutated tafazzin gene disrupts this post-synthetic remodeling and causes Barth syndrome (BTHS), an X-linked human disease (PMID: 16973164). BTHS patients seem to lack acyl specificity and consequently, many potential cardiolipin species can exist (PMID: 16226238).

References:
PMID 16678169, PMID 21173190, PMID 22409430, PMID 18238778, PMID 16460752, PMID 24549054, PMID 7772607, PMID 14702039, PMID 17974005